One subsystem of bin_169 (David-Lee86/min-com-choc), a genome-scale metabolic model of an organism or community that the file does not name: 6 reactions and 11 genes.

reaction | equation | compartment | EC | gene rule | PMID
Carbon-dioxide:L-glutamine amido-ligase (ADP-forming, | 2 ATP + L-glutamine + hydrogencarbonate + H2O → L-glutamate + carbamoyl phosphate + 2 ADP + phosphate + 2 H+ | cytosol | - | (bin_169_contig20_52378_54366_-) or (bin_169_contig20_55615_56658_-) or (bin_169_contig20_54339_55601_-) | -
aspartate carbamoyltransferase | L-aspartate + carbamoyl phosphate → H+ + N-carbamoyl-L-aspartate + phosphate | cytosol | - | (bin_169_contig52_113652_114116_-) or (bin_169_contig52_114127_115062_-) | -
(S)-Dihydroorotate amidohydrolase | H+ + N-carbamoyl-L-aspartate → (S)-dihydroorotate + H2O | cytosol | - | (bin_169_contig72_155681_156727_-) or (bin_169_contig12_2987_3577_+) or (bin_169_contig12_2611_3006_+) | -
dihydoorotic acid dehydrogenase (quinone8) | an electron-transfer quinone + (S)-dihydroorotate → an electron-transfer quinol + orotate | cytosol | - | bin_169_contig72_65923_66933_+ | -
Orotidine-5'-phosphate:pyrophosphate phosphoribosyltransferase | 5-phospho-α-D-ribose 1-diphosphate + orotate → orotidine 5'-phosphate + diphosphate | cytosol | - | bin_169_contig6_45117_45773_+ | -
Orotidine-5'-phosphate carboxy-lyase | H+ + orotidine 5'-phosphate → CO2 + UMP | cytosol | - | bin_169_contig62_59056_59763_- | -

Subsystem: UMP biosynthesis I